AGORA2 Mycobacterium abscessus 3A 0930 R: Histidine metabolism
Organism: Mycobacterium abscessus 3A 0930 R
13 reactions and 22 genes.
Reactions are grouped by the subsystem they have in other AGORA2 strains.

reaction | equation | compartment | EC | gene rule | PMID
ATPPRT: ATP phosphoribosyltransferase | ATP + 5-Phospho-alpha-D-ribose 1-diphosphate → Diphosphate + 1-(5-Phosphoribosyl)-ATP | cytoplasm | 2.4.2.17 | 1001720.3.2171_1.peg | -
PRATPP: phosphoribosyl-ATP pyrophosphatase | Water + 1-(5-Phosphoribosyl)-ATP → proton + Diphosphate + 1-(5-Phosphoribosyl)-AMP | cytoplasm | 3.6.1.31 | 1001720.3.2169_4.peg or 1001720.3.2170_4.peg | -
PRAMPC: phosphoribosyl-AMP cyclohydrolase | Water + 1-(5-Phosphoribosyl)-AMP → 1-(5-Phosphoribosyl)-5-[(5-phosphoribosylamino)methylideneamino]imidazole-4-carboxamide | cytoplasm | 3.5.4.19 | 1001720.3.2755_5.peg | -
PRMICI: 1-(5-phosphoribosyl)-5-[(5-phosphoribosylamino)methylideneamino)imidazole-4-carboxamide isomerase | 1-(5-Phosphoribosyl)-5-[(5-phosphoribosylamino)methylideneamino]imidazole-4-carboxamide ⇌ 5-[(5-phospho-1-deoxyribulos-1-ylamino)methylideneamino]-1-(5-phosphoribosyl)imidazole-4-carboxamide | cytoplasm | 5.3.1.16 | 1001720.3.2758_6.peg | -
IG3PS: Imidazole-glycerol-3-phosphate synthase | L-glutamine + 5-[(5-phospho-1-deoxyribulos-1-ylamino)methylideneamino]-1-(5-phosphoribosyl)imidazole-4-carboxamide → 5-Amino-1-(5-Phospho-D-ribosyl)imidazole-4-carboxamide + D-erythro-1-(Imidazol-4-yl)glycerol 3-phosphate + L-glutamate + proton | cytoplasm | 2.4.2.- | 1001720.3.2759_7.peg | -
IGPDH: imidazoleglycerol-phosphate dehydratase | D-erythro-1-(Imidazol-4-yl)glycerol 3-phosphate → Water + 3-(Imidazol-4-yl)-2-oxopropyl phosphate | cytoplasm | 4.2.1.19 | 1001720.3.2760_8.peg | -
HSTPTr: Histidinol-phosphate aminotransferase (EC 2.6.1.9) | 2-Oxoglutarate + L-Histidinol phosphate ⇌ L-glutamate + 3-(Imidazol-4-yl)-2-oxopropyl phosphate | cytoplasm | 2.6.1.9 | 1001720.3.2761_9.peg | -
HISTP: histidinol-phosphatase | Water + L-Histidinol phosphate → L-Histidinol + hydrogenphosphate | cytoplasm | 3.1.3.15 | 1001720.3.2757_12.peg or 1001720.3.3624_12.peg | -
HISTD: histidinol dehydrogenase | Water + L-Histidinol + 2 Nicotinamide adenine dinucleotide → 3 proton + L-histidine + 2 Nicotinamide adenine dinucleotide - reduced | cytoplasm | 1.1.1.23 | 1001720.3.2762_15.peg | -
HISTDOX: L-histidinol:NAD+ oxidoreductase | L-Histidinol + Nicotinamide adenine dinucleotide ⇌ proton + L-Histidinal + Nicotinamide adenine dinucleotide - reduced | cytoplasm | - | HJ98_RS12305 | -
HISTLOX: L-histidinal:NAD+ oxidoreductase | Water + L-Histidinal + Nicotinamide adenine dinucleotide → 2 proton + L-histidine + Nicotinamide adenine dinucleotide - reduced | cytoplasm | - | HJ98_RS12305 | -
IMACTD: Imidazole Acetaldeyde Dehydrogenase | Water + imidazole-4-acetaldehyde + Nicotinamide adenine dinucleotide → 2 proton + imidazol-4-ylacetate + Nicotinamide adenine dinucleotide - reduced | cytoplasm | 1.2.1.3 | HJ98_RS02375 or HJ98_RS20820 or HJ98_RS11135 or HJ98_RS02970 or HJ98_RS19600 or HJ98_RS21535 or HJ98_RS11695 or HJ98_RS04680 | -
INHINDH: iad[c] amidohydrolase | Water + Indole-3-acetamide → indole-3-acetate + Ammonium | cytoplasm | 3.5.1.4 | HJ98_RS11570 or HJ98_RS13095 | -

Genes: 1001720.3.2171_1.peg, 1001720.3.2762_15.peg, HJ98_RS12305, 1001720.3.2757_12.peg, 1001720.3.3624_12.peg, 1001720.3.2761_9.peg, 1001720.3.2759_7.peg, 1001720.3.2760_8.peg, HJ98_RS02375, HJ98_RS20820, HJ98_RS11135, HJ98_RS02970, HJ98_RS19600, HJ98_RS21535, HJ98_RS11695, HJ98_RS04680, HJ98_RS11570, HJ98_RS13095, 1001720.3.2755_5.peg, 1001720.3.2169_4.peg, 1001720.3.2170_4.peg, 1001720.3.2758_6.peg